Path2Models BMID000000142253: Peptidoglycan biosynthesis
Organism: Listeria monocytogenes La111
13 reactions and 10 genes.
The model assigns no subsystems; reactions are grouped by the KEGG pathway of their KEGG reaction, so a group may be only a fragment of its pathway. Arrows are two-way because the pipeline did not curate directions.

reaction | equation | compartment | EC | gene rule | PMID
UDP-N-acetylmuramoyl-L-alanyl-D-glutamyl-meso-2,6-diaminoheptanedioate:D-alanyl-D-alanine ligase(ADP-forming) | H(+) + UDP-N-acetylmuramoyl-L-alanyl-D-glutamyl-6-carboxy-L-lysyl-D-alanyl-D-alanine + ADP + phosphate ⇌ UDP-N-acetylmuramoyl-L-alanyl-D-gamma-glutamyl-meso-2,6-diaminoheptanedioate(4-) + ATP + D-alanyl-D-alanine | intracellular | 6.3.2.10, 6.3.2.15 | BN418_1028 | -
D-alanine:D-alanine ligase (ADP-forming) | H(+) + D-alanyl-D-alanine + ADP + phosphate ⇌ 2 D-alanine zwitterion + ATP | intracellular | 6.3.2.4 | BN418_1026 | -
UDP-N-acetylmuramoyl-L-alanyl-D-glutamyl-L-lysine:alanyl-D-alanine ligase (ADP-forming) | H(+) + ADP + UDP-N-acetyl-alpha-D-muramoyl-L-alanyl-gamma-D-glutamyl-L-lysyl-D-alanyl-D-alanine + phosphate ⇌ ATP + D-alanyl-D-alanine + UDP-N-acetylmuramoyl-L-alanyl-D-gamma-glutamyl-L-lysine(3-) | intracellular | 6.3.2.10 | BN418_1028 | -
UDP-N-acetylmuramoyl-L-alanyl-D-glutamate:(L)-meso-2,6-diaminoheptanedioate gamma-ligase (ADP-forming) | H(+) + UDP-N-acetylmuramoyl-L-alanyl-D-gamma-glutamyl-meso-2,6-diaminoheptanedioate(4-) + ADP + phosphate ⇌ ATP + meso-2,6-diaminopimelic acid dizwitterion + UDP-N-acetylmuramoyl-L-alanyl-D-glutamate(4-) | intracellular | 6.3.2.13 | BN418_2452 | -
UDP-N-acetylmuramoyl-L-alanine:D-glutamate ligase(ADP-forming) | H(+) + ADP + phosphate + UDP-N-acetylmuramoyl-L-alanyl-D-glutamate(4-) ⇌ UDP-N-acetylmuramoyl-L-alaninate(3-) + ATP + D-glutamate | intracellular | 6.3.2.9 | BN418_2450 | -
UDP-N-acetylmuramate:L-alanine ligase (ADP-forming) | H(+) + UDP-N-acetylmuramoyl-L-alaninate(3-) + ADP + phosphate ⇌ ATP + L-alanine zwitterion + UDP-N-acetyl-alpha-D-muramate | intracellular | 6.3.2.8 | BN418_1887 | -
UDP-N-acetylmuramate:NADP+ oxidoreductase | H(+) + NADH(2-) + UDP-N-acetyl-3-O-(1-carboxylatovinyl)-alpha-D-glucosamine ⇌ UDP-N-acetyl-alpha-D-muramate + NAD(+) | intracellular | 1.1.1.158 | BN418_1666 | -
UDP-N-acetylmuramate:NADP+ oxidoreductase | H(+) + UDP-N-acetyl-3-O-(1-carboxylatovinyl)-alpha-D-glucosamine + NADPH ⇌ NADP(+) + UDP-N-acetyl-alpha-D-muramate | intracellular | 1.1.1.158 | BN418_1666 | -
UDP-N-acetyl-D-glucosamine:N-acetyl-alpha-D-muramyl(oyl-L-Ala-gamma-D-Glu-L-Lys-D-Ala-D-Ala)-diphosphoundecaprenol 4-beta-N-acetylglucosaminlytransferase | H(+) + undecaprenyldiphosphonato-N-acetyl-(N-acetylglucosaminyl)muramoyl-L-alanyl-gamma-D-glutamyl-L-lysyl-D-alanyl-D-alanine + UDP ⇌ undecaprenyldiphosphonato-N-acetylmuramoyl-L-alanyl-D-gamma-glutamyl-L-lysyl-D-alanyl-D-alanine + UDP-N-acetyl-alpha-D-glucosamine(2-) | intracellular | 2.4.1.227 | BN418_2449 | -
UDPMurAc(oyl-L-Ala-D-gamma-Glu-L-Lys-D-Ala-D-Ala):undecaprenyl-phosphate phospho-N-acetylmuramoyl-pentapeptide-transferase | undecaprenyldiphosphonato-N-acetylmuramoyl-L-alanyl-D-gamma-glutamyl-L-lysyl-D-alanyl-D-alanine + UMP(2-) ⇌ UDP-N-acetyl-alpha-D-muramoyl-L-alanyl-gamma-D-glutamyl-L-lysyl-D-alanyl-D-alanine + ditrans,octacis-undecaprenyl phosphate | intracellular | 2.7.8.13 | BN418_2451 | -
UDP-N-acetylmuramoyl-L-alanyl-gamma-D-glutamyl-meso-2,6-diaminopimeloyl-D-alanyl-D-alanine:undecaprenyl-phosphate phospho-N-acetylmuramoyl-pentapeptide-transferase | UDP-N-acetylmuramoyl-L-alanyl-D-glutamyl-6-carboxy-L-lysyl-D-alanyl-D-alanine + ditrans,octacis-undecaprenyl phosphate ⇌ N-acetylmuramoyl-L-alanyl-D-glutamyl-meso-2,6-diaminopimelyl-D-alanyl-D-alanine-diphosphoundecaprenol + UMP(2-) | intracellular | 2.7.8.13 | BN418_2451 | -
UDP-N-acetyl-D-glucosamine:undecaprenyl-diphospho-N-acetylmuramoyl-L-alanyl-gamma-D-glutamyl-meso-2,6-diaminopimeloyl-D-alanyl-D-alanine 4-beta-N-acetylglucosaminlytransferase | H(+) + N-acetylmuramoyl-L-alanyl-D-glutamyl-meso-2,6-diaminopimelyl-D-alanyl-D-alanine-diphosphoundecaprenyl-N-acetylglucosamine + UDP ⇌ N-acetylmuramoyl-L-alanyl-D-glutamyl-meso-2,6-diaminopimelyl-D-alanyl-D-alanine-diphosphoundecaprenol + UDP-N-acetyl-alpha-D-glucosamine(2-) | intracellular | 2.4.1.227 | BN418_2449 | -
Phosphoenolpyruvate:UDP-N-acetyl-D-glucosamine 1-carboxyvinyl-transferase | UDP-N-acetyl-alpha-D-glucosamine(2-) + phosphoenolpyruvate ⇌ UDP-N-acetyl-3-O-(1-carboxylatovinyl)-alpha-D-glucosamine + phosphate | intracellular | 2.5.1.7 | BN418_2987 or BN418_3019 | -